One subsystem of AGORA2 Enterococcus faecalis Merz192, a genome-scale metabolic model of Enterococcus faecalis Merz192, version 2.01: 4 reactions and 2 genes.

reaction | equation | compartment | EC | gene rule | PMID
L-Glutamate 5-Semialdehyde Dehydratase (Spontaneous) | L-Glutamate 5-semialdehyde → 1-Pyrroline-5-carboxylate + H2O + H+ | cytosol | - | - | -
ornithine carbamoyltransferase | Carbamoyl phosphate + Ornithine ⇌ L-citrulline + H+ + phosphate | cytosol | 2.1.3.3 | 1169248.3.143_21.peg or 1169248.3.2184_21.peg | -
Ornithine Decarboxylase | H+ + Ornithine → CO2 + Putrescine | cytosol | 4.1.1.17 | - | -
Spermidine Synthase | S-Adenosylmethioninamine + Putrescine → 5-Methylthioadenosine + H+ + Spermidine | cytosol | 2.5.1.16 | - | -

Genes: 1169248.3.143_21.peg, 1169248.3.2184_21.peg

Subsystem: Urea cycle